AGORA2 Escherichia coli 178900: Fatty acid oxidation
Organism: Escherichia coli 178900
21 reactions and 20 genes.

- Acetyl-CoA + Butanoyl-CoA ⇌ 3-Oxohexanoyl-CoA + Coenzyme A in the cytosol. acetyl-CoA C-acyltransferase (butanoyl-CoA) (r) (EC 2.3.1.16), encoded by (WP_000531933.1 or EC178900_RS14920 or WP_000438729.1 or EC178900_RS14095 or EC178900_RS22865) or (EC178900_RS14095 or EC178900_RS22865 or EC178900_RS17255 or WP_000656026.1 or WP_000786548.1 or EC178900_RS14920).
- Acetyl-CoA + Hexanoyl-CoA (n-C6:0CoA) ⇌ 3-Oxooctanoyl-CoA + Coenzyme A in the cytosol. acetyl-CoA C-acyltransferase (hexanoyl-CoA) (r) (EC 2.3.1.16), encoded by WP_000438729.1 or EC178900_RS14095 or EC178900_RS22865 or WP_000531933.1 or EC178900_RS14920.
- Acetyl-CoA + Octanoyl-CoA (n-C8:0CoA) ⇌ 3-Oxodecanoyl-CoA + Coenzyme A in the cytosol. acetyl-CoA C-acyltransferase (octanoyl-CoA) (r) (EC 2.3.1.16), encoded by EC178900_RS22865 or EC178900_RS14095 or WP_000438729.1 or EC178900_RS14920 or WP_000531933.1.
- Acetyl-CoA + Decanoyl-CoA (n-C10:0CoA) ⇌ 3-Oxododecanoyl-CoA + Coenzyme A in the cytosol. acetyl-CoA C-acyltransferase (decanoyl-CoA) (r) (EC 2.3.1.16), encoded by WP_000531933.1 or EC178900_RS14920 or EC178900_RS14095 or EC178900_RS22865 or WP_000438729.1.
- Acetyl-CoA + Dodecanoyl-CoA (n-C12:0CoA) ⇌ 3-Oxotetradecanoyl-CoA + Coenzyme A in the cytosol. acetyl-CoA C-acyltransferase (dodecanoyl-CoA) (r) (EC 2.3.1.16), encoded by EC178900_RS14095 or EC178900_RS22865 or WP_000438729.1 or EC178900_RS14920 or WP_000531933.1.
- Acetyl-CoA + Tetradecanoyl-CoA (n-C14:0CoA) ⇌ 3-oxopalmitoyl-CoA(4-) + Coenzyme A in the cytosol. acetyl-CoA C-acyltransferase (tetradecanoyl-CoA) (r) (EC 2.3.1.16), encoded by EC178900_RS14095 or EC178900_RS22865 or WP_000438729.1 or EC178900_RS14920 or WP_000531933.1.
- Water + O-Acylcarnitine ⇌ R total + L-Carnitine + proton in the cytosol. O-Acylcarnitine acylhydrolase, encoded by WP_000815455.1 or EC178900_RS06200.
- L-Carnitine + crotonobetainyl-CoA ⇌ L-Carnitinyl-CoA + crotonobetaine in the cytosol. crotonobetainyl-CoA: carnitine CoA transferase (EC 2.8.3.21), encoded by EC178900_RS02280.
- gamma-butyrobetainyl-CoA + Nicotinamide adenine dinucleotide ⇌ crotonobetainyl-CoA + proton + Nicotinamide adenine dinucleotide - reduced in the cytosol. Butyrobetainyl-CoA conversion to crotonobetainyl-CoA, no gene assigned.
- cis,cis-11,14-eicosadienoyl-CoA + Water → Coenzyme A + Cis,Cis-11,14-Eicosadienoic Acid + proton in the cytosol. Acylcoa Hydrolase, Cis, Cis-11, 14-Eicosadienoyl Coenzyme A, encoded by EC178900_RS13640.
- (13Z,16Z)-Docosadi-13,16-enoyl-CoA + Water ⇌ Coenzyme A + 13,16-Docosadienoic acid + 2 proton in the cytosol. (13Z,16Z)-Docosadi-13,16-enoyl-CoA hydrolase, encoded by EC178900_RS13640.
- Water + Octanoyl-ACP (n-C8:0ACP) → acyl carrier protein + proton + octanoate (n-C8:0) in the cytosol. fatty-acyl-ACP hydrolase (EC 3.1.2.21), encoded by EC178900_RS13640.
- acyl carrier protein + Acetyl-CoA ⇌ Acetyl-ACP + Coenzyme A in the cytosol. Acetyl Coenzyme A Acp Transacylase (EC 2.3.1.38), encoded by EC178900_RS07960 and EC178900_RS07940.
- Decanoyl-ACP (n-C10:0ACP) + Water ⇌ acyl carrier protein + caprate + proton in the cytosol. fatty-acyl-ACP hydrolase, encoded by EC178900_RS13640.
- acyl carrier protein + Malonyl-CoA ⇌ Coenzyme A + Malonyl-[acyl-carrier protein] in the cytosol. Malonyl Coenzyme A-Acp Transacylase (EC 2.3.1.85), encoded by EC178900_RS07945.
- (S)-3-Hydroxyacyl-CoA + Nicotinamide adenine dinucleotide ⇌ 3-Oxoacyl-CoA + proton + Nicotinamide adenine dinucleotide - reduced in the cytosol. (3S)-3-Hydroxyacyl-CoA:NAD+ oxidoreductase, encoded by EC178900_RS22870 or EC178900_RS14915.
- clupanodonyl CoA + Water → clupanodonic acid + Coenzyme A + proton in the cytosol. Palmitoyl Coenzyme A Hydrolase (EC 3.1.2.2), encoded by EC178900_RS13640.
- 11Z,14Z,17Z-Eicosatrienoyl Coenzyme A + Water → 11,14,17-Eicosatrienoic acid + Coenzyme A + proton in the cytosol. Palmitoyl Coenzyme A Hydrolase (EC 3.1.2.2), encoded by EC178900_RS13640.
- adrenyl coenzyme A + Water → adrenic acid + Coenzyme A + proton in the cytosol. Palmitoyl Coenzyme A Hydrolase (EC 3.1.2.2), encoded by EC178900_RS13640.
- O2 + Palmitoyl-CoA (n-C16:0CoA) + All-trans-Retinol → Retinyl Palmitate + Coenzyme A + Water in the cytosol. Palmitoyl-CoA:retinol O-acyltransferase, encoded by EC178900_RS14460 or WP_000086722.1.
- Water + leukotriene C4(2-) ⇌ L-glutamate + Leukotriene D4 in the cytosol. (5-Glutamyl)-Peptide:Amino-Acid 5-Glutamyltransferase Arachidonic Acid Metabolism (EC 3.4.19.14), encoded by WP_000513761.1.